Glyoxylate and dicarboxylate metabolism in Lacticaseibacillus paracasei ATCC 334
Subsystem of KBase model GCF_000014525.1, a genome-scale metabolic model of Lacticaseibacillus paracasei ATCC 334. It holds 7 reactions and 7 genes.
The model file names no subsystems; reactions are grouped by the subsystem or pathway that their identifiers have in BiGG, VMH, KEGG or MetaCyc, so a group may be only a fragment of its pathway.

reaction | equation | compartment | EC | gene rule | PMID
(R)-Glycerate:NAD+ oxidoreductase | NAD + Glycerate <-> NADH + H+ + Tartronate semialdehyde | cytosol | 1.1.1.60 | LSEI_0245 | -
(R)-Glycerate:NADP+ oxidoreductase | NADP + Glycerate <-> NADPH + H+ + Tartronate semialdehyde | cytosol | 1.1.1.60 | LSEI_0245 | -
glycolaldehyde:NAD+ oxidoreductase | H2O + NAD + Glycolaldehyde -> NADH + 2 H+ + Glycolate | cytosol | 1.2.1.21 | LSEI_2424 | -
Glycolate:NADP+ oxidoreductase | NADP + Glycolate <-> NADPH + Glyoxalate + H+ | cytosol | 1.1.1.26, 1.1.1.79 | LSEI_0197 | -
Glycolate:NAD+ oxidoreductase | NAD + Glycolate <-> NADH + Glyoxalate + H+ | cytosol | 1.1.1.26, 1.1.1.29, 1.1.99.14 | LSEI_0197 | -
4-hydroxy-2-oxoglutarate glyoxylate-lyase (pyruvate-forming) | 4-Hydroxy-2-oxoglutarate <-> Pyruvate + Glyoxalate | cytosol | 4.1.3.16, 4.1.3.42 | LSEI_0051 and LSEI_2673 and LSEI_2711 | -
2-Phosphoglycolate phosphohydrolase | H2O + 2-Phosphoglycolate -> Phosphate + Glycolate | cytosol | 3.1.3.18 | LSEI_0754 | -

Genes: LSEI_0245, LSEI_0197, LSEI_2424, LSEI_0051, LSEI_2673, LSEI_2711, LSEI_0754